One subsystem of 148942.549 (emmamglass/PATHGENN), a genome-scale metabolic model of Streptococcus equi subsp. equi: 3 reactions and 5 genes.
The model file names no subsystems; reactions are grouped by the subsystem or pathway that their identifiers have in BiGG, VMH, KEGG or MetaCyc, so a group may be only a fragment of its pathway.
The model names genes by KEGG entries, such as ckp:ckrop_1741. These are probably homologs, not this organism's own genes.

1. ALAR, EC 5.1.1.1
   L-Alanine ⇌ D-Alanine  (cytosol)
   Genes: ckp:ckrop_1741 or seu:SEQ_0437

2. D-Alanine:poly(ribitol phosphate) ligase (AMP-forming), EC 6.1.1.13
   (Ribitol phosphate)n + ATP + D-Alanine ⇌ O-D-Alanyl-poly(ribitol phosphate) + PPi + AMP + H+  (cytosol)
   Genes: sez:Sez_1269 or sez:Sez_1271

3. ALAALAr, EC 6.3.2.4
   ATP + 2 D-Alanine → ADP + Phosphate + H+ + Ala-Ala  (cytosol)
   Genes: sezo:SeseC_00775

Subsystem: D-Alanine metabolism